# Ribosome - Rickettsia typhi TH1527
KEGG pathway rtt03010
Organism: Rickettsia typhi TH1527 (Prokaryotes > Bacteria > Alphaproteobacteria > Rickettsia)
The steps and any description are KEGG's general ones. This genome's genes are matched to them by orthology.
Class: Genetic Information Processing > Translation

Genes:
  rpsA (RTTH1527_02465): 30S ribosomal protein S1 [K02945]
  rpsB (RTTH1527_00235): 30S ribosomal protein S2 [K02967]
  rpsC (RTTH1527_03110): 30S ribosomal protein S3 [K02982]
  rpsD (RTTH1527_01635): 30S ribosomal protein S4 [K02986]
  rpsE (RTTH1527_03055): 30S ribosomal protein S5 [K02988]
  rpsF (RTTH1527_00445): 30S ribosomal protein S6 [K02990]
  RTTH1527_00590: 30S ribosomal protein S7 [K02992]
  rpsH (RTTH1527_03070): 30S ribosomal protein S8 [K02994]
  rpsI (RTTH1527_01100): 30S ribosomal protein S9 [K02996]
  rpsJ (RTTH1527_03145): 30S ribosomal protein S10 [K02946]
  RTTH1527_03025: 30S ribosomal protein S11 [K02948]
  rpsL (RTTH1527_00585): 30S ribosomal protein S12 [K02950]
  rpsM (RTTH1527_03030): 30S ribosomal protein S13 [K02952]
  rpsN (RTTH1527_03075): 30S ribosomal protein S14 [K02954]
  rpsO (RTTH1527_02380): 30S ribosomal protein S15 [K02956]
  rpsP (RTTH1527_04160): 30S ribosomal protein S16 [K02959]
  rpsQ (RTTH1527_03095): 30S ribosomal protein S17 [K02961]
  rpsR (RTTH1527_00440): 30S ribosomal protein S18 [K02963]
  rpsS (RTTH1527_03120): 30S ribosomal protein S19 [K02965]
  rpsT (RTTH1527_03010): 30S ribosomal protein S20 [K02968]
  rpsU (RTTH1527_02910): 30S ribosomal protein S21 [K02970]
  rplA (RTTH1527_00615): 50S ribosomal protein L1 [K02863]
  rplB (RTTH1527_03125): 50S ribosomal protein L2 [K02886]
  rplC (RTTH1527_03140): 50S ribosomal protein L3 [K02906]
  rplD (RTTH1527_03135): 50S ribosomal protein L4 [K02926]
  rplE (RTTH1527_03080): 50S ribosomal protein L5 [K02931]
  rplF (RTTH1527_03065): 50S ribosomal protein L6 [K02933]
  rplL (RTTH1527_00625): 50S ribosomal protein L7/L12 [K02935]
  rplI (RTTH1527_00435): 50S ribosomal protein L9 [K02939]
  rplJ (RTTH1527_00620): 50S ribosomal protein L10 [K02864]
  rplK (RTTH1527_00610): 50S ribosomal protein L11 [K02867]
  rplM (RTTH1527_01095): 50S ribosomal protein L13 [K02871]
  rplN (RTTH1527_03090): 50S ribosomal protein L14 [K02874]
  rplO (RTTH1527_03045): 50S ribosomal protein L15 [K02876]
  rplP (RTTH1527_03105): 50S ribosomal protein L16 [K02878]
  rplQ (RTTH1527_03015): 50S ribosomal protein L17 [K02879]
  rplR (RTTH1527_03060): 50S ribosomal protein L18 [K02881]
  rplS (RTTH1527_00110): 50S ribosomal protein L19 [K02884]
  rplT (RTTH1527_02880): 50S ribosomal protein L20 [K02887]
  rplU (RTTH1527_03540): 50S ribosomal protein L21 [K02888]
  rplV (RTTH1527_03115): 50S ribosomal protein L22 [K02890]
  rplW (RTTH1527_03130): 50S ribosomal protein L23 [K02892]
  rplX (RTTH1527_03085): 50S ribosomal protein L24 [K02895]
  RTTH1527_02865: 50S ribosomal protein L25/general stress protein Ctc [K02897]
  rpmA (RTTH1527_03545): 50S ribosomal protein L27 [K02899]
  rpmB (RTTH1527_00175): 50S ribosomal protein L28 [K02902]
  RTTH1527_03100: 50S ribosomal protein L29 [K02904]
  rpmD (RTTH1527_03050): 50S ribosomal protein L30 [K02907]
  RTTH1527_00170: 50S ribosomal protein L31 [K02909]
  rpmF (RTTH1527_03655): 50S ribosomal protein L32 [K02911]
  rpmG (RTTH1527_04165): 50S ribosomal protein L33 [K02913]
  rpmH (RTTH1527_02885): 50S ribosomal protein L34 [K02914]
  rpmI (RTTH1527_02875): 50S ribosomal protein L35 [K02916]
  rpmJ (RTTH1527_02175): 50S ribosomal protein L36 [K02919]
  RTTH1527_r04275: 16S ribosomal RNA [K01977]
  RTTH1527_r04277: 23S ribosomal RNA [K01980]
  RTTH1527_r04273: 5S ribosomal RNA [K01985]
